GCF_009874145.1 (pascalaldo/bigg_models_data): Transport of unknown mechanism
Organism: an organism or community that the file does not name
4 reactions.
The model file names no subsystems; reactions are grouped by the subsystem or pathway that their identifiers have in BiGG, VMH, KEGG or MetaCyc, so a group may be only a fragment of its pathway.

reaction | equation | compartment | EC | gene rule | PMID
DH23t | 2,3-Dihydroxybenzoate [cytosol] + H+ [cytosol] => 2,3-dihydroxybenzoate [extracellular space] | several | - | - | -
Boundary reactions, cytosol, both ways: Biotin.
Boundary reactions, extracellular space, leaves the system: Hydroxylamine.
Boundary reactions, extracellular space, both ways: Thiamin.